A KEGG organism pathway
Organism: Flavobacteriaceae bacterium AU392 (Prokaryotes > Bacteria > Bacteroidota > unclassified Flavobacteriaceae) (part 5 of 6)
Projected from a reference pathway through KEGG orthologs, so not all of it need apply to this organism.

Further reactions:
* Canthaxanthin <=> Phoenicoxanthin. Canthaxanthin + 2 Reduced ferredoxin + H+ + Oxygen <=> Phoenicoxanthin + 2 Oxidized ferredoxin + H2O (R07568, EC 1.14.15.24). Catalysed by beta-carotene 3-hydroxylase: D1817_12170.
* Phoenicoxanthin <=> Astaxanthin. Phoenicoxanthin + 2 Reduced ferredoxin + H+ + Oxygen <=> Astaxanthin + 2 Oxidized ferredoxin + H2O (R07572, EC 1.14.15.24). Catalysed by beta-carotene 3-hydroxylase: D1817_12170.
* 1,6-Anhydro-N-acetyl-beta-muramate <=> N-Acetylmuramic acid 6-phosphate. ATP + 1,6-Anhydro-N-acetyl-beta-muramate + H2O <=> ADP + N-Acetylmuramic acid 6-phosphate (R12755, EC 2.7.1.170). Catalysed by anhydro-N-acetylmuramic acid kinase: D1817_14010.
* Prephenate <=> 3-(4-Hydroxyphenyl)pyruvate. Prephenate + NAD+ <=> 3-(4-Hydroxyphenyl)pyruvate + CO2 + NADH + H+ (R01728, EC 1.3.1.12). Catalysed by prephenate dehydrogenase: D1817_03905.
* alpha-D-Glucose 6-phosphate <=> D-Glucose 1-phosphate. D-Glucose 1-phosphate <=> alpha-D-Glucose 6-phosphate (R00959, EC 5.4.2.2). Catalysed by phosphoglucomutase: D1817_07135.
* L-Ornithine <=> D-Ornithine (R00672, EC 5.1.1.10). Catalysed by amino-acid racemase: D1817_06160, D1817_12330.
* L-Arogenate <=> L-Phenylalanine. L-Arogenate <=> L-Phenylalanine + H2O + CO2 (R00691, EC 4.2.1.51). Catalysed by prephenate dehydratase: D1817_03895.
* L-Glutamate 5-semialdehyde <=> L-Glutamate. L-Glutamate 5-semialdehyde + NADP+ + H2O <=> L-Glutamate + NADPH + H+ (R13148, EC 1.2.1.88). Catalysed by 1-pyrroline-5-carboxylate dehydrogenase: pruA (D1817_12765).
* gamma-L-Glutamyl-L-cysteine <=> Glutathione. ATP + gamma-L-Glutamyl-L-cysteine + Glycine <=> ADP + Orthophosphate + Glutathione (R00497, EC 6.3.2.3). Catalysed by glutathione synthase: D1817_09590.
* D-Glucose 1-phosphate <=> D-Glucose 6-phosphate (R08639, EC 5.4.2.2). Catalysed by phosphoglucomutase: D1817_07135.
* Hexadecanoic acid <=> Palmitoyl-CoA. ATP + Hexadecanoic acid + CoA <=> AMP + Palmitoyl-CoA + Diphosphate (R01280, EC 6.2.1.3). Catalysed by long-chain-fatty-acid---CoA ligase: D1817_07035.
* Ubiquinone + NADH + H+ => Ubiquinol + NAD+. Ubiquinone + NADH + H+ + 4 H+ <=> Ubiquinol + NAD+ + 4 H+ (R11945, EC 7.1.1.2). Catalysed by NADH-quinone oxidoreductase subunit F: D1817_15280.
* D-Ribose 5-phosphate <=> 5-Phospho-alpha-D-ribose 1-diphosphate. ATP + D-Ribose 5-phosphate <=> AMP + 5-Phospho-alpha-D-ribose 1-diphosphate (R01049, EC 2.7.6.1). Catalysed by ribose-phosphate pyrophosphokinase: D1817_14635.
* 2-Oxoadipate <=> Glutaryl-CoA. 2-Oxoadipate + CoA + NAD+ <=> Glutaryl-CoA + CO2 + NADH + H+ (R01933, EC 1.2.1.-). Catalysed by dihydrolipoyl dehydrogenase: lpdA; 2-oxoglutarate dehydrogenase E2 component (dihydrolipoamide succinyltransferase): D1817_02970, D1817_04540, D1817_06140.
* Malonyl-[acyl-carrier protein] + Hexadecanoyl-[acp] <=> 3-Oxostearoyl-[acp]. Hexadecanoyl-[acp] + Malonyl-[acyl-carrier protein] <=> 3-Oxostearoyl-[acp] + Acyl-carrier protein + CO2 (R07762, EC 2.3.1.179). Catalysed by 3-oxoacyl-[acyl-carrier-protein] synthase II: D1817_01980, fabF.
* 3-Oxostearoyl-[acp] <=> (3R)-3-Hydroxyoctadecanoyl-[acyl-carrier protein]. 3-Oxostearoyl-[acp] + NADPH + H+ <=> (3R)-3-Hydroxyoctadecanoyl-[acyl-carrier protein] + NADP+ (R07763, EC 1.1.1.100). Catalysed by 3-oxoacyl-[acyl-carrier protein] reductase: fabG, D1817_09300, D1817_09305, D1817_10200, D1817_12580.
* (3R)-3-Hydroxyoctadecanoyl-[acyl-carrier protein] <=> (2E)-Octadecenoyl-[acp]. (3R)-3-Hydroxyoctadecanoyl-[acyl-carrier protein] <=> (2E)-Octadecenoyl-[acp] + H2O (R07764, EC 2.3.1.-, 4.2.1.-). Catalysed by 3-hydroxyacyl-[acyl-carrier-protein] dehydratase: D1817_01975.
* (2E)-Octadecenoyl-[acp] <=> Octadecanoyl-[acyl-carrier protein]. (2E)-Octadecenoyl-[acp] + NADH + H+ <=> Octadecanoyl-[acyl-carrier protein] + NAD+ (R07765, EC 1.3.1.9). Catalysed by enoyl-[acyl-carrier protein] reductase I: D1817_11820; enoyl-[acyl-carrier protein] reductase II: D1817_06320.
* Retinol <=> Retinal. Retinol + NAD+ <=> Retinal + NADH + H+ (R02124, EC 1.1.1.1). Catalysed by alcohol dehydrogenase, propanol-preferring: D1817_04575.
* Links beta-Carotene and Zeaxanthin. beta-Carotene + 4 Reduced ferredoxin + 2 H+ + 2 Oxygen <=> Zeaxanthin + 4 Oxidized ferredoxin + 2 H2O (R09747, EC 1.14.15.24). Catalysed by beta-carotene 3-hydroxylase: D1817_12170.
* Acyl-carrier protein <=> Pantetheine 4'-phosphate. Acyl-carrier protein + H2O <=> Pantetheine 4'-phosphate + Apo-[acyl-carrier protein] (R01623, EC 3.1.4.14). Catalysed by acyl carrier protein phosphodiesterase: D1817_11415.
* Acetoacetyl-CoA <=> Acetoacetate. Succinyl-CoA + Acetoacetate <=> Succinate + Acetoacetyl-CoA (R00410, EC 2.8.3.5). Catalysed by 3-oxoacid CoA-transferase subunit A: D1817_01165; 3-oxoacid CoA-transferase subunit B: D1817_01160.
* Acetoacetyl-CoA <=> (S)-3-Hydroxybutanoyl-CoA. (S)-3-Hydroxybutanoyl-CoA + NADP+ <=> Acetoacetyl-CoA + NADPH + H+ (R01976, EC 1.1.1.157). Catalysed by 3-hydroxybutyryl-CoA dehydrogenase: D1817_04495, D1817_11765.
* Propanoyl-CoA <=> 2-Methylacetoacetyl-CoA. Propanoyl-CoA + Acetyl-CoA <=> CoA + 2-Methylacetoacetyl-CoA (R00927, EC 2.3.1.16). Catalysed by acetyl-CoA acyltransferase: D1817_07020.
* L-Glutamate <=> L-Glutamine. L-Glutamine + H2O <=> L-Glutamate + Ammonia (R00256, EC 3.5.1.2, 6.3.5.5). Catalysed by glutaminase: D1817_09790; carbamoyl-phosphate synthase large subunit: D1817_07215; carbamoyl-phosphate synthase small subunit: D1817_04940.
* 2-Oxoglutaramate <=> 2-Oxoglutarate. 2-Oxoglutaramate + H2O <=> 2-Oxoglutarate + Ammonia (R00269, EC 3.5.1.3). Catalysed by omega-amidase: D1817_00600.
* L-Glutamate <=> D-Glutamate (R00260, EC 5.1.1.3). Catalysed by glutamate racemase: murI (D1817_03415).
* L-Glutamate <=> (S)-1-Pyrroline-5-carboxylate. (S)-1-Pyrroline-5-carboxylate + NAD+ + 2 H2O <=> L-Glutamate + NADH + H+ (R00707, EC 1.2.1.88). Catalysed by 1-pyrroline-5-carboxylate dehydrogenase: pruA.
* (4R)-4-Hydroxy-2-oxoglutarate <=> L-erythro-4-Hydroxyglutamate. L-erythro-4-Hydroxyglutamate + 2-Oxoglutarate <=> (4R)-4-Hydroxy-2-oxoglutarate + L-Glutamate (R05052, EC 2.6.1.1). Catalysed by aspartate aminotransferase: D1817_03875, D1817_12475, D1817_13605.
* L-erythro-4-Hydroxyglutamate <=> L-1-Pyrroline-3-hydroxy-5-carboxylate. L-1-Pyrroline-3-hydroxy-5-carboxylate + NAD+ + 2 H2O <=> L-erythro-4-Hydroxyglutamate + NADH + H+ (R04444, EC 1.2.1.88). Catalysed by 1-pyrroline-5-carboxylate dehydrogenase: pruA.
* L-erythro-4-Hydroxyglutamate <=> L-1-Pyrroline-3-hydroxy-5-carboxylate. L-1-Pyrroline-3-hydroxy-5-carboxylate + NADP+ + 2 H2O <=> L-erythro-4-Hydroxyglutamate + NADPH + H+ (R04445, EC 1.2.1.88). Catalysed by 1-pyrroline-5-carboxylate dehydrogenase: pruA.
* L-erythro-4-Hydroxyglutamate <=> L-4-Hydroxyglutamate semialdehyde. L-erythro-4-Hydroxyglutamate + NADH + H+ <=> L-4-Hydroxyglutamate semialdehyde + NAD+ + H2O (R05051, EC 1.2.1.88). Catalysed by 1-pyrroline-5-carboxylate dehydrogenase: pruA.
* L-Serine + Glyoxylate <=> Glycine + Hydroxypyruvate. L-Serine + Pyruvate <=> Hydroxypyruvate + L-Alanine (R00585, EC 2.6.1.51). Catalysed by alanine-glyoxylate transaminase / serine-glyoxylate transaminase / serine-pyruvate transaminase: D1817_10135.
* Glycine <=> L-2-Amino-3-oxobutanoic acid. Acetyl-CoA + Glycine <=> CoA + L-2-Amino-3-oxobutanoic acid (R00371, EC 2.3.1.29). Catalysed by glycine C-acetyltransferase: kbl (D1817_02150), D1817_08510.
* Glycine <=> L-Threonine. L-Threonine <=> Glycine + Acetaldehyde (R00751, EC 4.1.2.48). Catalysed by threonine aldolase: D1817_08475, D1817_13260.
* alpha-Aminopropiononitrile <=> Alanine. alpha-Aminopropiononitrile + 2 H2O <=> Alanine + Ammonia (R03542, EC 3.5.5.1). Catalysed by nitrilase: D1817_10185, D1817_14910.
* gamma-Amino-gamma-cyanobutanoate <=> Glutamate. gamma-Amino-gamma-cyanobutanoate + 2 H2O <=> Glutamate + Ammonia (R01887, EC 3.5.5.1). Catalysed by nitrilase: D1817_10185, D1817_14910.
* Acetate <=> Acetyl adenylate. ATP + Acetate <=> Diphosphate + Acetyl adenylate (R00316, EC 6.2.1.1). Catalysed by acetyl-CoA synthetase: acs.
* Acetyl adenylate <=> Acetyl-CoA. Acetyl adenylate + CoA <=> AMP + Acetyl-CoA (R00236, EC 6.2.1.1). Catalysed by acetyl-CoA synthetase: acs.
* Acetaldehyde <=> Acetate. Acetaldehyde + NAD+ + H2O <=> Acetate + NADH + H+ (R00710, EC 1.2.1.3). Catalysed by aldehyde dehydrogenase (NAD+): D1817_08140.
* alpha-D-Ribose 1,2-cyclic phosphate 5-phosphate <=> D-Ribose 1,5-bisphosphate. alpha-D-Ribose 1,2-cyclic phosphate 5-phosphate + H2O <=> D-Ribose 1,5-bisphosphate (R10205, EC 3.1.4.55). Catalysed by phosphoribosyl 1,2-cyclic phosphate phosphodiesterase: D1817_08585.
* Pyruvate <=> L-Cysteine. L-Cysteine + H2O <=> Hydrogen sulfide + Pyruvate + Ammonia (R00782, EC 4.4.1.1, 4.4.1.13). Catalysed by cysteine-S-conjugate beta-lyase: D1817_02405; cystathionine gamma-lyase / homocysteine desulfhydrase: D1817_07655.
* L-Cystine <=> Thiocysteine. L-Cystine + H2O <=> Pyruvate + Ammonia + Thiocysteine (R02408, EC 4.4.1.1, 4.4.1.13). Catalysed by cysteine-S-conjugate beta-lyase: D1817_02405; cystathionine gamma-lyase / homocysteine desulfhydrase: D1817_07655.
* L-Cysteate <=> 3-Sulfopyruvate. L-Cysteate + 2-Oxoglutarate <=> 3-Sulfopyruvate + L-Glutamate (R02433, EC 2.6.1.1). Catalysed by aspartate aminotransferase: D1817_03875, D1817_12475, D1817_13605.
* D-Alanine <=> D-Alanyl-D-alanine. ATP + 2 D-Alanine <=> ADP + Orthophosphate + D-Alanyl-D-alanine (R01150, EC 6.3.2.4). Catalysed by D-alanine-D-alanine ligase: D1817_13505.
* Pyruvate <=> Mercaptopyruvate. Mercaptopyruvate + Thioredoxin <=> Hydrogen sulfide + Pyruvate + Thioredoxin disulfide (R03105, EC 2.8.1.2). Catalysed by thiosulfate/3-mercaptopyruvate sulfurtransferase: D1817_09585.
* L-Cysteine <=> D-Cysteine (R00903, EC 5.1.1.10). Catalysed by amino-acid racemase: D1817_06160, D1817_12330.
* 3-Sulfinylpyruvate <=> 3-Sulfino-L-alanine. 3-Sulfino-L-alanine + 2-Oxoglutarate <=> 3-Sulfinylpyruvate + L-Glutamate (R02619, EC 2.6.1.1). Catalysed by aspartate aminotransferase: D1817_03875, D1817_12475, D1817_13605.
* L-Cysteine + [Enzyme]-cysteine <=> [Enzyme]-S-sulfanylcysteine. [Enzyme]-cysteine + L-Cysteine <=> [Enzyme]-S-sulfanylcysteine + L-Alanine (R07460, EC 2.8.1.7). Catalysed by cysteine desulfurase: D1817_10205.
* Mercaptopyruvate <=> L-Cysteine. L-Cysteine + 2-Oxoglutarate <=> Mercaptopyruvate + Glutamate (R00896, EC 2.6.1.1). Catalysed by aspartate aminotransferase: D1817_03875, D1817_12475, D1817_13605.
* Phosphoenolpyruvate <=> Pyruvate. Nucleoside triphosphate + Pyruvate <=> NDP + Phosphoenolpyruvate (R02320, EC 2.7.1.40). Catalysed by pyruvate kinase: pyk.
* 2-Oxoglutarate <=> Succinyl-CoA. 2-Oxoglutarate + CoA + NAD+ <=> Succinyl-CoA + CO2 + NADH + H+ (R08549, EC 1.2.1.105). Catalysed by 2-oxoglutarate dehydrogenase E1 component: D1817_02965; dihydrolipoyl dehydrogenase: lpdA; 2-oxoglutarate dehydrogenase E2 component (dihydrolipoamide succinyltransferase): D1817_02970, D1817_04540, D1817_06140.
* D-Glutamate <=> D-Glutamine. D-Glutamine + H2O <=> D-Glutamate + Ammonia (R01579, EC 3.5.1.2). Catalysed by glutaminase: D1817_09790.
* L-Glutamine <=> D-Glutamine (R00579, EC 5.1.1.10). Catalysed by amino-acid racemase: D1817_06160, D1817_12330.
* 2-Hydroxy-2,4-pentadienoate <=> 2-Hydroxy-6-oxonona-2,4-diene-1,9-dioate. 2-Hydroxy-2,4-pentadienoate + Succinate <=> 2-Hydroxy-6-oxonona-2,4-diene-1,9-dioate + H2O (R02603, EC 3.7.1.14). Catalysed by 2-hydroxy-6-oxonona-2,4-dienedioate hydrolase: D1817_13775.
* (S)-Methylmalonate semialdehyde <=> Methylmalonate. (S)-Methylmalonate semialdehyde + NAD+ + H2O <=> Methylmalonate + NADH + H+ (R03869, EC 1.2.1.3). Catalysed by aldehyde dehydrogenase (NAD+): D1817_08140.
* D-Phenylalanine <=> Phenylpyruvate. D-Phenylalanine + H2O + Quinone <=> Phenylpyruvate + Ammonia + Hydroquinone (R01374, EC 1.4.5.1). Catalysed by D-amino-acid dehydrogenase: D1817_15070.
* Phenylpyruvate <=> 2-Hydroxyphenylacetate. Phenylpyruvate + Oxygen <=> 2-Hydroxyphenylacetate + CO2 (R01372, EC 1.13.11.27). Catalysed by 4-hydroxyphenylpyruvate dioxygenase: hppD.
* 2-Phenylacetamide <=> Phenylacetic acid. 2-Phenylacetamide + H2O <=> Phenylacetic acid + Ammonia (R02540, EC 3.5.1.4). Catalysed by amidase: D1817_06225, D1817_09550, D1817_14115.
* L-Phenylalanine <=> 2-Phenylacetamide. L-Phenylalanine + Oxygen <=> 2-Phenylacetamide + CO2 (R00698, EC 1.11.1.21). Catalysed by catalase-peroxidase: katG (D1817_07935).
* L-Phenylalanine <=> L-Tyrosine. Tetrahydrobiopterin + L-Phenylalanine + Oxygen <=> Dihydrobiopterin + L-Tyrosine + H2O (R01795, EC 1.14.16.1). Catalysed by phenylalanine-4-hydroxylase: D1817_04450.
* 4-Coumaryl alcohol <=> p-Hydroxyphenyl lignin (R04007, EC 1.11.1.21). Catalysed by catalase-peroxidase: katG.
* Coniferyl alcohol <=> Guaiacyl lignin (R02596, EC 1.11.1.21). Catalysed by catalase-peroxidase: katG.
* Sinapyl alcohol <=> Syringyl lignin (R03919, EC 1.11.1.21). Catalysed by catalase-peroxidase: katG.
* Itaconate <=> Itaconyl-CoA. ATP + Itaconate + CoA <=> ADP + Orthophosphate + Itaconyl-CoA (R02404, EC 6.2.1.5). Catalysed by succinyl-CoA synthetase alpha subunit: D1817_08860; succinyl-CoA synthetase beta subunit: D1817_13245.
* 2-Aminomuconate <=> gamma-Oxalocrotonate. 2-Aminomuconate + H2O <=> gamma-Oxalocrotonate + Ammonia (R03887, EC 3.5.99.5). Catalysed by 2-aminomuconate deaminase: D1817_12570.
* GTP <=> Guanosine 3'-diphosphate 5'-triphosphate. ATP + GTP <=> AMP + Guanosine 3'-diphosphate 5'-triphosphate (R00429, EC 2.7.6.5). Catalysed by GTP diphosphokinase / guanosine-3',5'-bis(diphosphate) 3'-diphosphatase: D1817_06380.
* Guanosine 3'-diphosphate 5'-triphosphate <=> Guanosine 3',5'-bis(diphosphate). Guanosine 3'-diphosphate 5'-triphosphate + H2O <=> Guanosine 3',5'-bis(diphosphate) + Orthophosphate (R03409, EC 3.6.1.11, 3.6.1.40). Catalysed by exopolyphosphatase / guanosine-5'-triphosphate,3'-diphosphate pyrophosphatase: D1817_09915.
* Guanosine 3',5'-bis(diphosphate) <=> GDP. Guanosine 3',5'-bis(diphosphate) + H2O <=> GDP + Diphosphate (R00336, EC 3.1.7.2). Catalysed by GTP diphosphokinase / guanosine-3',5'-bis(diphosphate) 3'-diphosphatase: D1817_06380.
* GDP <=> GTP. GTP + Pyruvate <=> GDP + Phosphoenolpyruvate (R00430, EC 2.7.1.40). Catalysed by pyruvate kinase: pyk.
* GTP <=> 3',5'-Cyclic GMP. GTP <=> 3',5'-Cyclic GMP + Diphosphate (R00434, EC 4.6.1.1). Catalysed by adenylate cyclase: D1817_07725, D1817_10660, D1817_12070.
* Xanthosine 5'-phosphate <=> Xanthosine. Xanthosine 5'-phosphate + H2O <=> Xanthosine + Orthophosphate (R02719, EC 3.1.3.5). Catalysed by 5'/3'-nucleotidase: surE.
* Xanthosine <=> Xanthine. Xanthosine + Orthophosphate <=> Xanthine + alpha-D-Ribose 1-phosphate (R02297, EC 2.4.2.1). Catalysed by purine-nucleoside phosphorylase: D1817_14815.
* dGTP <=> dGMP. dGTP + H2O <=> dGMP + Diphosphate (R01855, EC 3.6.1.-). Catalysed by XTP/dITP diphosphohydrolase: D1817_07410.
* dGTP <=> Deoxyguanosine. dGTP + H2O <=> Deoxyguanosine + Triphosphate (R01856, EC 3.1.5.1). Catalysed by dGTPase: D1817_02870.
* Deoxyguanosine <=> dGMP. dGMP + H2O <=> Deoxyguanosine + Orthophosphate (R01968, EC 3.1.3.5). Catalysed by 5'/3'-nucleotidase: surE.
* Deoxyguanosine <=> Guanine. Deoxyguanosine + Orthophosphate <=> Guanine + 2-Deoxy-D-ribose 1-phosphate (R01969, EC 2.4.2.1). Catalysed by purine-nucleoside phosphorylase: D1817_14815.
* Dihydrofolate <=> Folate. Dihydrofolate + NAD+ <=> Folate + NADH + H+ (R02235, EC 1.5.1.3). Catalysed by dihydrofolate reductase: D1817_03645.
* Folate <=> Tetrahydrofolate. Tetrahydrofolate + 2 NAD+ <=> Folate + 2 NADH + 2 H+ (R00937, EC 1.5.1.3). Catalysed by dihydrofolate reductase: D1817_03645.
* Folinic acid <=> 5,10-Methenyltetrahydrofolate. ATP + Folinic acid + H+ <=> ADP + Orthophosphate + 5,10-Methenyltetrahydrofolate (R02301, EC 6.3.3.2). Catalysed by 5-formyltetrahydrofolate cyclo-ligase: D1817_02625.
* Tetrahydrofolate <=> 10-Formyltetrahydrofolate. L-Methionyl-tRNA + 10-Formyltetrahydrofolate <=> Tetrahydrofolate + N-Formylmethionyl-tRNA (R03940, EC 2.1.2.9). Catalysed by methionyl-tRNA formyltransferase: D1817_07520.
* Tetrahydrofolate <=> 5,10-Methenyltetrahydrofolate. 5'-Phosphoribosylglycinamide + 5,10-Methenyltetrahydrofolate + H2O <=> 5'-Phosphoribosyl-N-formylglycinamide + Tetrahydrofolate (R04326, EC 2.1.2.2). Catalysed by phosphoribosylglycinamide formyltransferase 1: D1817_02180.
* Folate <=> Tetrahydrofolate. Tetrahydrofolate + 2 NADP+ <=> Folate + 2 NADPH + 2 H+ (R00940, EC 1.5.1.3). Catalysed by dihydrofolate reductase: D1817_03645.
* Dihydrofolate <=> Folate. Dihydrofolate + NADP+ <=> Folate + NADPH + H+ (R02236, EC 1.5.1.3). Catalysed by dihydrofolate reductase: D1817_03645.
* Thiosulfate <=> Sulfite. Thiosulfate + Cyanide ion <=> Sulfite + Thiocyanate (R01931, EC 2.8.1.1). Catalysed by thiosulfate/3-mercaptopyruvate sulfurtransferase: D1817_09585.
* Adenosine <=> Adenine. Adenosine + Orthophosphate <=> Adenine + alpha-D-Ribose 1-phosphate (R01561, EC 2.4.2.1). Catalysed by purine-nucleoside phosphorylase: D1817_14815.
* AMP <=> Adenine. AMP + Diphosphate <=> Adenine + 5-Phospho-alpha-D-ribose 1-diphosphate (R00190, EC 2.4.2.7). Catalysed by adenine phosphoribosyltransferase: D1817_05310.
* ATP <=> 3',5'-Cyclic AMP. ATP <=> 3',5'-Cyclic AMP + Diphosphate (R00089, EC 4.6.1.1). Catalysed by adenylate cyclase: D1817_07725, D1817_10660, D1817_12070.
* dATP <=> dADP. dATP + Pyruvate <=> dADP + Phosphoenolpyruvate (R01138, EC 2.7.1.40). Catalysed by pyruvate kinase: pyk.
* dADP <=> dAMP. ATP + dAMP <=> ADP + dADP (R01547, EC 2.7.4.3). Catalysed by adenylate kinase: D1817_04660.
* dAMP <=> Deoxyadenosine. dAMP + H2O <=> Deoxyadenosine + Orthophosphate (R02088, EC 3.1.3.5). Catalysed by 5'/3'-nucleotidase: surE.
* Deoxyadenosine <=> Adenine. Deoxyadenosine + Orthophosphate <=> Adenine + 2-Deoxy-D-ribose 1-phosphate (R02557, EC 2.4.2.1). Catalysed by purine-nucleoside phosphorylase: D1817_14815.
* dAMP <=> Deoxyadenosine. ATP + Deoxyadenosine <=> ADP + dAMP (R02089, EC 2.7.1.76). Catalysed by deoxyadenosine/deoxycytidine kinase: D1817_03735.
* L-Methionine <=> Methanethiol. L-Methionine + H2O <=> Methanethiol + Ammonia + 2-Oxobutanoate (R00654, EC 4.4.1.11). Catalysed by methionine-gamma-lyase: D1817_07950.
* L-Methionine <=> L-Methionine S-oxide. L-Methionine + Thioredoxin disulfide + H2O <=> L-Methionine S-oxide + Thioredoxin (R02025, EC 1.8.4.14). Catalysed by L-methionine (R)-S-oxide reductase: D1817_04025.
* Cob(I)yrinate a,c diamide <=> Adenosyl cobyrinate a,c diamide. Cob(I)yrinate a,c diamide + ATP <=> Adenosyl cobyrinate a,c diamide + Triphosphate (R05220, EC 2.5.1.17). Catalysed by cob(I)alamin adenosyltransferase: D1817_13035.
* 1-(5'-Phosphoribosyl)-5-amino-4-imidazolecarboxamide <=> 5-Amino-4-imidazolecarboxyamide. 1-(5'-Phosphoribosyl)-5-amino-4-imidazolecarboxamide + Diphosphate <=> 5-Amino-4-imidazolecarboxyamide + 5-Phospho-alpha-D-ribose 1-diphosphate (R04378, EC 2.4.2.7). Catalysed by adenine phosphoribosyltransferase: D1817_05310.
* Hypoxanthine <=> Deoxyinosine. Deoxyinosine + Orthophosphate <=> Hypoxanthine + 2-Deoxy-D-ribose 1-phosphate (R02748, EC 2.4.2.1). Catalysed by purine-nucleoside phosphorylase: D1817_14815.
* Dimethylallyl diphosphate <=> tRNA containing 6-isopentenyladenosine. Dimethylallyl diphosphate + tRNA adenine <=> Diphosphate + tRNA containing 6-isopentenyladenosine (R01122, EC 2.5.1.75). Catalysed by tRNA dimethylallyltransferase: miaA (D1817_11790).
* 3-Methyl-2-oxobutanoic acid <=> L-Valine. L-Valine + H2O + NAD+ <=> 3-Methyl-2-oxobutanoic acid + Ammonia + NADH + H+ (R01434, EC 1.4.1.9). Catalysed by leucine dehydrogenase: D1817_12305.
* 3-Methyl-2-oxobutanoic acid <=> [Dihydrolipoyllysine-residue (2-methylpropanoyl)transferase] S-(2-methylpropanoyl)dihydrolipoyllysine. 3-Methyl-2-oxobutanoic acid + Enzyme N6-(lipoyl)lysine <=> [Dihydrolipoyllysine-residue (2-methylpropanoyl)transferase] S-(2-methylpropanoyl)dihydrolipoyllysine + CO2 (R01701, EC 1.2.4.4). Catalysed by 2-oxoisovalerate dehydrogenase E1 component: D1817_04550, D1817_09490.
* 2-Oxobutanoate <=> 2-(alpha-Hydroxypropyl)thiamine diphosphate. 2-Oxobutanoate + Thiamin diphosphate <=> 2-(alpha-Hydroxypropyl)thiamine diphosphate + CO2 (R10996, EC 1.2.4.4). Catalysed by 2-oxoisovalerate dehydrogenase E1 component: D1817_04550, D1817_09490.
* 2-(alpha-Hydroxypropyl)thiamine diphosphate <=> Enzyme N6-(S-propyldihydrolipoyl)lysine. 2-(alpha-Hydroxypropyl)thiamine diphosphate + Enzyme N6-(lipoyl)lysine <=> Enzyme N6-(S-propyldihydrolipoyl)lysine + Thiamin diphosphate (R10997, EC 1.2.4.4). Catalysed by 2-oxoisovalerate dehydrogenase E1 component: D1817_04550, D1817_09490.
* (S)-3-Methyl-2-oxopentanoic acid <=> L-Isoleucine. L-Isoleucine + NAD+ + H2O <=> (S)-3-Methyl-2-oxopentanoic acid + Ammonia + NADH + H+ (R02196, EC 1.4.1.9). Catalysed by leucine dehydrogenase: D1817_12305.
* (S)-3-Methyl-2-oxopentanoic acid <=> [Dihydrolipoyllysine-residue (2-methylpropanoyl)transferase] S-(2-methylbutanoyl)dihydrolipoyllysine. (S)-3-Methyl-2-oxopentanoic acid + Enzyme N6-(lipoyl)lysine <=> [Dihydrolipoyllysine-residue (2-methylpropanoyl)transferase] S-(2-methylbutanoyl)dihydrolipoyllysine + CO2 (R04225, EC 1.2.4.4). Catalysed by 2-oxoisovalerate dehydrogenase E1 component: D1817_04550, D1817_09490.
* D-Fructose 1-phosphate <=> Glycerone phosphate. D-Fructose 1-phosphate <=> Glycerone phosphate + D-Glyceraldehyde (R02568, EC 4.1.2.13). Catalysed by fructose-bisphosphate aldolase, class II: D1817_13650.
* CTP <=> CMP. CTP + H2O <=> CMP + Diphosphate (R00515, EC 3.6.1.-). Catalysed by nucleoside triphosphate pyrophosphatase: maf (D1817_07600).
* CMP <=> Cytidine. CMP + H2O <=> Cytidine + Orthophosphate (R00511, EC 3.1.3.5). Catalysed by 5'/3'-nucleotidase: surE.
* CMP <=> Cytidine. ATP + Cytidine <=> ADP + CMP (R00513, EC 2.7.1.48). Catalysed by uridine kinase: D1817_06635.
* CMP <=> Cytidine. UTP + Cytidine <=> UDP + CMP (R00516). Catalysed by uridine kinase: D1817_06635.
* CMP <=> Cytidine. GTP + Cytidine <=> GDP + CMP (R00517, EC 2.7.1.48). Catalysed by uridine kinase: D1817_06635.
* CMP <=> Cytidine. dATP + Cytidine <=> dADP + CMP (R01548). Catalysed by uridine kinase: D1817_06635.
* CMP <=> Cytidine. dGTP + Cytidine <=> dGDP + CMP (R02091). Catalysed by uridine kinase: D1817_06635.
* CMP <=> Cytidine. dCTP + Cytidine <=> dCDP + CMP (R02371). Catalysed by uridine kinase: D1817_06635.
* CMP <=> Cytidine. dUTP + Cytidine <=> dUDP + CMP (R02372). Catalysed by uridine kinase: D1817_06635.
* CDP <=> CMP. ATP + CMP <=> ADP + CDP (R00512, EC 2.7.4.25). Catalysed by CMP/dCMP kinase: D1817_10000.
* dUMP <=> dCMP. dCMP + H2O <=> dUMP + Ammonia (R01663, EC 3.5.4.12). Catalysed by dCMP deaminase: D1817_02735.
* L-Serine <=> D-Serine (R00589, EC 5.1.1.10). Catalysed by amino-acid racemase: D1817_06160, D1817_12330.
* L-Serine <=> Dehydroalanine. L-Serine <=> Dehydroalanine + H2O (R00590, EC 4.3.1.17). Catalysed by L-serine dehydratase: D1817_08160.
* L-Serine <=> L-Cysteine. L-Serine + Hydrogen sulfide <=> L-Cysteine + H2O (R00891, EC 4.2.1.22). Catalysed by cystathionine beta-synthase: D1817_05790, D1817_08505.
* L-Serine <=> 5,10-Methylenetetrahydromethanopterin. L-Serine + 5,6,7,8-Tetrahydromethanopterin <=> 5,10-Methylenetetrahydromethanopterin + Glycine + H2O (R09099, EC 2.1.2.1). Catalysed by glycine hydroxymethyltransferase: D1817_11685.
* Chitobiose <=> N-Acetyl-D-glucosamine. Chitobiose + H2O <=> 2 N-Acetyl-D-glucosamine (R00022, EC 3.2.1.52). Catalysed by hexosaminidase: D1817_11875.
* Uroporphyrinogen I <=> Coproporphyrinogen I. Uroporphyrinogen I <=> Coproporphyrinogen I + 4 CO2 (R04972, EC 4.1.1.37). Catalysed by uroporphyrinogen decarboxylase: hemE.
* Protoporphyrin <=> Magnesium protoporphyrin. ATP + Protoporphyrin + Magnesium cation + H2O <=> ADP + Orthophosphate + Magnesium protoporphyrin + 2 H+ (R03877, EC 6.6.1.1). Catalysed by magnesium chelatase subunit I: D1817_06920.
* Heme <=> Heme O. Heme + H2O + trans,trans-Farnesyl diphosphate <=> Heme O + Diphosphate (R07411, EC 2.5.1.141). Catalysed by heme o synthase: cyoE (D1817_03310).
* Heme O <=> Heme A. Heme O + H2O + 2 Acceptor <=> Heme A + 2 Reduced acceptor (R07412, EC 1.17.99.9). Catalysed by heme a synthase: D1817_13200.
* Hydroxyproline <=> L-1-Pyrroline-3-hydroxy-5-carboxylate. Hydroxyproline + NAD+ <=> L-1-Pyrroline-3-hydroxy-5-carboxylate + NADH + H+ (R03291, EC 1.5.1.2). Catalysed by pyrroline-5-carboxylate reductase: D1817_03105.
* Hydroxyproline <=> L-1-Pyrroline-3-hydroxy-5-carboxylate. Hydroxyproline + NADP+ <=> L-1-Pyrroline-3-hydroxy-5-carboxylate + NADPH + H+ (R03293, EC 1.5.1.2). Catalysed by pyrroline-5-carboxylate reductase: D1817_03105.
* L-Proline <=> D-Proline (R01255, EC 5.1.1.4). Catalysed by proline racemase: D1817_15035.
* alpha-D-Ribose 1-phosphate <=> D-Ribose 5-phosphate (R01057, EC 5.4.2.2). Catalysed by phosphoglucomutase: D1817_07135.
* UMP <=> UTP. UTP + H2O <=> UMP + Diphosphate (R00662, EC 3.6.1.-). Catalysed by nucleoside triphosphate pyrophosphatase: maf.
* UMP <=> Uridine. UMP + H2O <=> Uridine + Orthophosphate (R00963, EC 3.1.3.5). Catalysed by 5'/3'-nucleotidase: surE.
* UMP <=> Uracil. UMP + Diphosphate <=> Uracil + 5-Phospho-alpha-D-ribose 1-diphosphate (R00966, EC 2.4.2.9). Catalysed by pyrimidine operon attenuation protein / uracil phosphoribosyltransferase: pyrR (D1817_09985), D1817_12135.
* UMP <=> Uridine. UTP + Uridine <=> UDP + UMP (R00967). Catalysed by uridine kinase: D1817_06635.
* UMP <=> Uridine. GTP + Uridine <=> GDP + UMP (R00968, EC 2.7.1.48). Catalysed by uridine kinase: D1817_06635.
* UMP <=> Uridine. ITP + Uridine <=> IDP + UMP (R00970). Catalysed by uridine kinase: D1817_06635.
* UMP <=> Uridine. dGTP + Uridine <=> dGDP + UMP (R01880). Catalysed by uridine kinase: D1817_06635.
* UMP <=> Uridine. dTTP + Uridine <=> dTDP + UMP (R02097). Catalysed by uridine kinase: D1817_06635.
* UMP <=> Uridine. dCTP + Uridine <=> dCDP + UMP (R02327). Catalysed by uridine kinase: D1817_06635.
* UMP <=> Uridine. dUTP + Uridine <=> dUDP + UMP (R02332). Catalysed by uridine kinase: D1817_06635.
* Thiamin diphosphate <=> Thiamin monophosphate. Thiamin diphosphate + H2O <=> Thiamin monophosphate + Orthophosphate (R00615, EC 3.6.1.-). Catalysed by ribosome biogenesis GTPase / thiamine phosphate phosphatase: rsgA.
* Thiamin diphosphate <=> Thiamin triphosphate. Thiamin diphosphate + ADP <=> Thiamin triphosphate + AMP (R11319, EC 2.7.4.3). Catalysed by adenylate kinase: D1817_04660.
* 2-Polyprenyl-6-methoxy-1,4-benzoquinone <=> 2-Polyprenyl-3-methyl-6-methoxy-1,4-benzoquinone. 2-Polyprenyl-6-methoxy-1,4-benzoquinone + S-Adenosyl-L-methionine <=> 2-Polyprenyl-3-methyl-6-methoxy-1,4-benzoquinone + S-Adenosyl-L-homocysteine (R08774). Catalysed by demethylmenaquinone methyltransferase / 2-methoxy-6-polyprenyl-1,4-benzoquinol methylase: ubiE.
* L-Homocysteine <=> Hydrogen sulfide. L-Homocysteine + H2O <=> Hydrogen sulfide + Ammonia + 2-Oxobutanoate (R01283, EC 4.4.1.2). Catalysed by cystathionine gamma-lyase / homocysteine desulfhydrase: D1817_07655.
* meso-2,6-Diaminoheptanedioate <=> UDP-N-acetylmuramoyl-L-alanyl-gamma-D-glutamyl-meso-2,6-diaminopimelate. ATP + UDP-N-acetylmuramoyl-L-alanyl-D-glutamate + meso-2,6-Diaminoheptanedioate <=> ADP + Orthophosphate + UDP-N-acetylmuramoyl-L-alanyl-gamma-D-glutamyl-meso-2,6-diaminopimelate (R02788, EC 6.3.2.13). Catalysed by UDP-N-acetylmuramoyl-L-alanyl-D-glutamate--2,6-diaminopimelate ligase: D1817_13750.
* UDP-N-acetylmuramoyl-L-alanyl-gamma-D-glutamyl-meso-2,6-diaminopimelate <=> UDP-N-acetylmuramoyl-L-alanyl-D-glutamyl-6-carboxy-L-lysyl-D-alanyl-D-alanine. ATP + UDP-N-acetylmuramoyl-L-alanyl-gamma-D-glutamyl-meso-2,6-diaminopimelate + D-Alanyl-D-alanine <=> ADP + Orthophosphate + UDP-N-acetylmuramoyl-L-alanyl-D-glutamyl-6-carboxy-L-lysyl-D-alanyl-D-alanine (R04617, EC 6.3.2.10). Catalysed by UDP-N-acetylmuramoyl-tripeptide--D-alanyl-D-alanine ligase: D1817_13970.
* UDP-N-acetylmuramoyl-L-alanyl-D-glutamyl-6-carboxy-L-lysyl-D-alanyl-D-alanine <=> Undecaprenyl-diphospho-N-acetylmuramoyl-L-alanyl-D-glutamyl-meso-2,6-diaminopimeloyl-D-alanyl-D-alanine. UDP-N-acetylmuramoyl-L-alanyl-D-glutamyl-6-carboxy-L-lysyl-D-alanyl-D-alanine + di-trans,poly-cis-Undecaprenyl phosphate <=> UMP + Undecaprenyl-diphospho-N-acetylmuramoyl-L-alanyl-D-glutamyl-meso-2,6-diaminopimeloyl-D-alanyl-D-alanine (R05630, EC 2.7.8.13). Catalysed by phospho-N-acetylmuramoyl-pentapeptide-transferase: D1817_13745.
* Undecaprenyl-diphospho-N-acetylmuramoyl-L-alanyl-D-glutamyl-meso-2,6-diaminopimeloyl-D-alanyl-D-alanine <=> Undecaprenyl-diphospho-N-acetylmuramoyl-(N-acetylglucosamine)-L-alanyl-D-glutamyl-meso-2,6-diaminopimeloyl-D-alanyl-D-alanine. Undecaprenyl-diphospho-N-acetylmuramoyl-L-alanyl-D-glutamyl-meso-2,6-diaminopimeloyl-D-alanyl-D-alanine + UDP-N-acetyl-alpha-D-glucosamine <=> Undecaprenyl-diphospho-N-acetylmuramoyl-(N-acetylglucosamine)-L-alanyl-D-glutamyl-meso-2,6-diaminopimeloyl-D-alanyl-D-alanine + UDP (R05032, EC 2.4.1.227). Catalysed by UDP-N-acetylglucosamine--N-acetylmuramyl-(pentapeptide) pyrophosphoryl-undecaprenol N-acetylglucosamine transferase: murG (D1817_13730).
* D-Glucuronolactone <=> D-Glucarate. D-Glucuronolactone + NAD+ + 2 H2O <=> D-Glucarate + NADH + H+ (R02957, EC 1.2.1.3). Catalysed by aldehyde dehydrogenase (NAD+): D1817_08140.
* O-Succinyl-L-homoserine <=> L-Homocysteine. O-Succinyl-L-homoserine + Hydrogen sulfide <=> L-Homocysteine + Succinate (R01288, EC 2.5.1.-). Catalysed by O-succinylhomoserine sulfhydrylase: D1817_03795.
* Indole-3-acetaldehyde <=> Indole-3-acetate. Indole-3-acetaldehyde + NAD+ + H2O <=> Indole-3-acetate + NADH + H+ (R02678, EC 1.2.1.3). Catalysed by aldehyde dehydrogenase (NAD+): D1817_08140.
* (Indol-3-yl)acetamide <=> Indole-3-acetate. (Indol-3-yl)acetamide + H2O <=> Indole-3-acetate + Ammonia (R03096, EC 3.5.1.4). Catalysed by amidase: D1817_06225, D1817_09550, D1817_14115.

This pathway is Metabolic pathways - Flavobacteriaceae bacterium AU392.
KEGG pathway fbq01100
